Cardiolipin Biosynthesis CL(18:1(9Z)/20:4(5Z,8Z,11Z,14Z)/22:5(4Z,7Z,10Z,13Z,16Z)/18:1(11Z)) (SMP0079346, PW080362)

Organism: Bos taurus
Category: Metabolic

Steps:
1. NADH + Dihydroxyacetone phosphate + Hydrogen Ion => NAD + Glycerol 3-phosphate; catalysed by Glycerol-3-phosphate dehydrogenase [NAD(+)], cytoplasmic (GPD1)
2. Oleoyl-CoA + Glycerol 3-phosphate => Coenzyme A + LPA(18:1(9Z)/0:0); catalysed by Dihydroxyacetone phosphate acyltransferase (GNPAT)
3. LPA(18:1(9Z)/0:0) + Arachidonyl-CoA => PA(18:1(9Z)/20:4(5Z,8Z,11Z,14Z)) + Coenzyme A; catalysed by 1-acyl-sn-glycerol-3-phosphate acyltransferase delta (AGPAT4)
4. Transport: PA(18:1(9Z)/20:4(5Z,8Z,11Z,14Z)) [Mitochondrial Outer Membrane] => PA(18:1(9Z)/20:4(5Z,8Z,11Z,14Z)) [Mitochondrial Inner Membrane]
5. PA(18:1(9Z)/20:4(5Z,8Z,11Z,14Z)) + Cytidine triphosphate => CDP-DG(18:1(9Z)/20:4(5Z,8Z,11Z,14Z)) + Pyrophosphate; catalysed by Phosphatidate cytidylyltransferase 2 (CDS2); EC 2.7.7.41
6. CDP-DG(18:1(9Z)/20:4(5Z,8Z,11Z,14Z)) + Glycerol 3-phosphate => Cytidine monophosphate + PGP(18:1(9Z)/20:4(5Z,8Z,11Z,14Z)); catalysed by CDP-diacylglycerol--glycerol-3-phosphate 3-phosphatidyltransferase, mitochondrial (PGS1); EC 2.7.8.5
7. Water + PGP(18:1(9Z)/20:4(5Z,8Z,11Z,14Z)) => Phosphate + PG(18:1(9Z)/20:4(5Z,8Z,11Z,14Z)); catalysed by Protein tyrosine phosphatase, mitochondrial 1 (PTPMT1)
8. CDP-DG(22:5(4Z,7Z,10Z,13Z,16Z)/18:1(11Z)) + PG(18:1(9Z)/20:4(5Z,8Z,11Z,14Z)) => Cytidine monophosphate + CL(18:1(9Z)/20:4(5Z,8Z,11Z,14Z)/22:5(4Z,7Z,10Z,13Z,16Z)/18:1(11Z)); catalysed by CRLS1 protein (CRLS1)

Linked pathways:
Glycolysis via Dihydroxyacetone phosphate

Proteins:
Glycerol-3-phosphate dehydrogenase [NAD(+)], cytoplasmic (GPD1, Q5EA88); Phosphatidate cytidylyltransferase 2 (CDS2, A0JNC1); Dihydroxyacetone phosphate acyltransferase (GNPAT, A4IF87); CDP-diacylglycerol--glycerol-3-phosphate 3-phosphatidyltransferase, mitochondrial (PGS1, Q2KJ28); CRLS1 protein (CRLS1, A5PJS7); Protein tyrosine phosphatase, mitochondrial 1 (PTPMT1, Q2NKZ7); 1-acyl-sn-glycerol-3-phosphate acyltransferase delta (AGPAT4, Q5E9R2)

Metabolites:
Arachidonyl-CoA; CDP-DG(18:1(9Z)/20:4(5Z,8Z,11Z,14Z)); CDP-DG(22:5(4Z,7Z,10Z,13Z,16Z)/18:1(11Z)); CL(18:1(9Z)/20:4(5Z,8Z,11Z,14Z)/22:5(4Z,7Z,10Z,13Z,16Z)/18:1(11Z)); Coenzyme A; Cytidine monophosphate; Cytidine triphosphate; Dihydroxyacetone phosphate; Glycerol 3-phosphate; Hydrogen Ion; LPA(18:1(9Z)/0:0); NAD; NADH; Oleoyl-CoA; PA(18:1(9Z)/20:4(5Z,8Z,11Z,14Z)); PG(18:1(9Z)/20:4(5Z,8Z,11Z,14Z)); PGP(18:1(9Z)/20:4(5Z,8Z,11Z,14Z)); Phosphate; Pyrophosphate; Water

Summary:
Cardiolipin (CL) is an important component of the inner mitochondrial membrane where it constitutes about 20% of the total lipid composition. It is essential for the optimal function of numerous enzymes that are involved in mitochondrial energy metabolism. (Wikipedia) Cardiolipin biosynthesis occurs mainly in the mitochondria, but there also exists an alternative synthesis route for CDP-diacylglycerol that takes place in the endoplasmic reticulum. This second route may supplement this pathway. All membrane-localized enzymes are coloured dark green in the image. First, dihydroxyacetone phosphate (or glycerone phosphate) from glycolysis is used by the cytosolic enzyme glycerol-3-phosphate dehydrogenase [NAD(+)] to synthesize sn-glycerol 3-phosphate. Second, the mitochondrial outer membrane enzyme glycerol-3-phosphate acyltransferase esterifies an acyl-group to the sn-1 position of sn-glycerol 3-phosphate to form 1-acyl-sn-glycerol 3-phosphate (lysophosphatidic acid or LPA). Third, the enzyme 1-acyl-sn-glycerol-3-phosphate acyltransferase converts LPA into phosphatidic acid (PA or 1,2-diacyl-sn-glycerol 3-phosphate) by esterifying an acyl-group to the sn-2 position of the glycerol backbone. PA is then transferred to the inner mitochondrial membrane to continue cardiolipin synthesis. Fourth, magnesium-dependent phosphatidate cytidylyltransferase catalyzes the conversion of PA into CDP-diacylglycerol. Fifth, CDP-diacylglycerol--glycerol-3-phosphate 3-phosphatidyltransferase synthesizes phosphatidylglycerophosphate (PGP). Sixth, phosphatidylglycerophosphatase and protein-tyrosine phosphatase dephosphorylates PGP to form phosphatidylglycerol (PG). Last, cardiolipin synthase catalyzes the synthesis of cardiolipin by transferring a phosphatidyl group from a second CDP-diacylglycerol to PG. It requires a divalent metal cation cofactor.